AGORA2 Campylobacter jejuni subsp jejuni 60004: Sulfur metabolism
Organism: Campylobacter jejuni subsp jejuni 60004
5 reactions and 7 genes.

- S-Alkyl-L-cysteine S-oxide ⇌ 2-aminoacrylic acid + Alkyl sulfenate in the cytosol. S-Alkyl-L-cysteine S-oxide alkyl-sulfenate-lyase, encoded by WP_002855396.1 or CJE11_RS04225.
- 2 Aryl thiol + Hydroperoxide ⇌ H2O + alcohol + Oxidized thiol-containing reductant (R-S-S-R) in the cytosol. thiol-containing-reductant:hydroperoxide oxidoreductase, encoded by WP_002865165.1.
- Acetoacetate + Coenzyme M + NADP+ ⇌ CO2 + NADPH + 2-(2-Oxopropylthio)ethanesulfonate in the cytosol. 2-mercaptoethanesulfonate,acetoacetate:NADP+ oxidoreductase, encoded by WP_002874653.1.
- H+ + NADPH + Oxidized thioredoxin ⇌ NADP+ + Reduced thioredoxin in the cytosol. Thioredoxin reductase (EC 1.8.1.9), encoded by CJE11_RS01185 or CJE11_RS07700.
- 2 Reduced glutathione + thiosulfate(2-) ⇌ Oxidized glutathione + Hydrogen sulfide + Sulfite in the cytosol. Thiosulfate thiol sulfurtransferase, encoded by CJE11_RS03095.

Genes: WP_002855396.1, CJE11_RS04225, WP_002865165.1, WP_002874653.1, CJE11_RS01185, CJE11_RS07700, CJE11_RS03095